Path2Models BMID000000140469: Carotenoid biosynthesis
Organism: Synechocystis sp. PCC 6803
29 reactions and 16 genes.
The model assigns no subsystems; reactions are grouped by the KEGG pathway of their KEGG reaction, so a group may be only a fragment of its pathway. Arrows are two-way because the pipeline did not curate directions.

reaction | equation | compartment | EC | gene rule | PMID
MNXR17618_i: R07858 | Isorenieratene ⇌ beta-Isorenieratene | intracellular | - | sll0254 | -
MNXR17617_i: R07857 | all-trans-beta-carotene ⇌ beta-Isorenieratene | intracellular | - | sll0254 | -
MNXR60437_i: R07554 | (2'S)-Deoxymyxol 2'-(2,4-di-O-methyl-alpha-L-fucoside) ⇌ myxol-2'-dimethyl-fucoside | intracellular | 1.14.13.- | sll1468 | -
MNXR17394_i: R07556 | (2'S)-Deoxymyxol 2'-alpha-L-fucoside ⇌ myxol-2' fucoside | intracellular | 1.14.13.- | sll1468 | -
MNXR17399_i: R07563 | canthaxanthin ⇌ echinenone | intracellular | - | slr0088 | -
MNXR16031_i: R05345 | all-trans-beta-carotene ⇌ echinenone | intracellular | - | slr0088 | -
MNXR60438_i: echinenone,NADH:oxygen 3'-oxidoreductase | H2O + 3'-hydroxyechinenone + NAD(+) ⇌ H(+) + NADH(2-) + echinenone + dioxygen | intracellular | 1.14.13.129 | sll1468 | -
MNXR9391_i: beta-carotene,NADH:oxygen 3-oxidoreductase | beta-cryptoxanthin + H2O + NAD(+) ⇌ H(+) + NADH(2-) + dioxygen + all-trans-beta-carotene | intracellular | 1.14.13.129 | sll1468 or MetaCyc_GJOT_903_MONOMER | -
MNXR15454_i: carotenoid beta-end group lyase (decyclizing) | all-trans-beta-carotene ⇌ gamma-carotene | intracellular | 5.5.1.19 | sll0147 or sll0659 | -
MNXR17379_i: R07541 | gamma-carotene ⇌ Chlorobactene | intracellular | - | sll0254 | -
MNXR16029_i: carotenoid beta-end group lyase (decyclizing) | lycopene ⇌ gamma-carotene | intracellular | 5.5.1.19 | sll0147 or sll0659 | -
MNXR9392_i: beta-cryptoxanthin,NADH:oxygen 3'-oxidoreductase | H2O + zeaxanthin + NAD(+) ⇌ H(+) + NADH(2-) + beta-cryptoxanthin + dioxygen | intracellular | 1.14.13.129 | sll1468 | -
MNXR60434_i: alpha-carotene,NADH:oxygen 3-oxidoreductase | H2O + NAD(+) + zeinoxanthin ⇌ H(+) + NADH(2-) + alpha-carotene + dioxygen | intracellular | 1.14.13.129 | sll1468 | -
MNXR59719_i: Neurosporene, hydrogen-donor:oxygen oxidoreductase | 2 H2O + lycopene + an oxidized electron acceptor ⇌ AH2 + dioxygen + neurosporene | intracellular | 1.3.5.6, 1.3.99.26, 1.3.99.30, 1.3.99.31 | slr0940 | -
MNXR59717_i: zeta-Carotene, hydrogen-donor:oxygen oxidoreductase | 2 H2O + an oxidized electron acceptor + neurosporene ⇌ all-trans-zeta-carotene + AH2 + dioxygen | intracellular | 1.3.5.6, 1.3.99.26, 1.3.99.28, 1.3.99.30, 1.3.99.31 | slr0940 | -
MNXR59715_i: 15-cis-phytoene:acceptor oxidoreductase | all-trans-zeta-carotene + AH2 ⇌ all-trans-phytofluene + an oxidized electron acceptor | intracellular | 1.3.5.5, 1.3.99.-, 1.3.99.28, 1.3.99.29, 1.3.99.30, 1.3.99.31 | slr1254 or MetaCyc_GJOT_2644_MONOMER | -
MNXR59714_i: 15-cis-phytoene:plastoquinone oxidoreductase | all-trans-phytofluene + AH2 ⇌ all-trans-phytoene + an oxidized electron acceptor | intracellular | 1.3.5.5 | slr1254 | -
MNXR8603_i: prephytoene diphosphate:geranylgeranyl-diphosphate geranylgeranyltransferase | diphosphate(3-) + all-trans-phytoene ⇌ (1R,2R,3R)-prephytoene diphosphate | intracellular | 2.5.1.32, 2.5.1.99 | slr1255 or MetaCyc_GJOT_1287_MONOMER | -
MNXR15602_i: prephytoene diphosphate:geranylgeranyl-diphosphate geranylgeranyltransferase | diphosphate(3-) + 15-cis-phytoene ⇌ (1R,2R,3R)-prephytoene diphosphate | intracellular | 2.5.1.32 | slr1255 or MetaCyc_GJOT_1287_MONOMER | -
MNXR57020_i: Geranylgeranyl-diphosphate:geranylgeranyl-diphosphate geranylgeranyltransferase | 2 Geranylgeranyl diphosphate ⇌ diphosphate(3-) + (1R,2R,3R)-prephytoene diphosphate | intracellular | 2.5.1.32, 2.5.1.99 | slr1255 | -
MNXR59177_i: farnesyl-diphosphate:farnesyl-diphosphate farnesyltransferase | 2 Farnesyl diphosphate ⇌ diphosphate(3-) + presqualene diphosphate | intracellular | 2.5.1.-, 2.5.1.103, 2.5.1.21, 2.5.1.96 | sll0513 | -
MNXR61213_i: 15-cis-phytoene:acceptor oxidoreductase | 15-cis-phytoene + an oxidized electron acceptor ⇌ all-trans-phytofluene + AH2 | intracellular | 1.3.99.-, 1.3.99.28, 1.3.99.29, 1.3.99.30, 1.3.99.31 | MetaCyc_GJOT_1286_MONOMER | -
MNXR61205_i: 9,9'-dicis-zeta-carotene:quinone oxidoreductase | a quinone + 9,9'-di-cis-zeta-carotene ⇌ a quinol + 7,9,9'-tri-cis-neurosporene | intracellular | 1.3.5.6 | slr0940 | -
MNXR61206_i: 7,9,9'-tricis-neurosporene:quinone oxidoreductase | a quinone + 7,9,9'-tri-cis-neurosporene ⇌ 7,7',9,9'-tetra-cis-lycopene + a quinol | intracellular | 1.3.5.6 | slr0940 | -
MNXR17353_i: 7,9,7',9'-tetracis-lycopene cis-trans-isomerase | lycopene ⇌ 7,7',9,9'-tetra-cis-lycopene | intracellular | 5.2.1.13 | sll0033 | -
MNXR9573_i: lycopene hydro-lyase (1-hydroxy-1,2-dihydrolycopene-forming) | H2O + lycopene ⇌ rhodopin | intracellular | 4.2.1.131 | MetaCyc_GJOT_1561_MONOMER | -
MNXR57587_i: UDP-glucose:zeaxanthin beta-D-glucosyltransferase | 2 H(+) + 2 UDP + zeaxanthin bis(beta-D-glucoside) ⇌ zeaxanthin + 2 UDP-D-glucose(2-) | intracellular | 2.4.1.276 | MetaCyc_GJOT_73_MONOMER | -
MNXR36652_i: 15-cis-phytoene:plastoquinone oxidoreductase | 15-cis-phytoene + Plastoquinone ⇌ 15,9'-di-cis-phytofluene + Plastoquinol | intracellular | 1.3.5.5 | slr1254 | -
MNXR36653_i: 15,9'-dicis-phytofluene:plastoquinone oxidoreductase | 9,9',15-tri-cis-zeta-carotene + Plastoquinol ⇌ 15,9'-di-cis-phytofluene + Plastoquinone | intracellular | 1.3.5.5 | slr1254 | -